Nucleotide Salvage Pathway in an organism or community that the file does not name
Subsystem of iDT1294 (zoey-rw/soil_microbe_GEMs), a genome-scale metabolic model of an organism or community that the file does not name. It holds 106 reactions and 56 genes.

1. Ribonucleoside-diphosphate reductase (ADP) (RNDR1), EC 1.17.4.1
   Reduced thioredoxin + ADP -> Oxidized thioredoxin + H2O + DADP  (unknown)
   Genes: (RPE_RS12540 or RPE_RS15925) and RPE_RS02305

2. Nucleoside-diphosphate kinase (ATP:dADP) (NDPK8), EC 2.7.4.6
   DADP + ATP <-> ADP + DATP  (unknown)
   Genes: RPE_RS16485

3. Nucleoside triphosphate pyrophosphorylase (datp) (NTPP5), EC 3.6.1.19, 3.6.1.9
   H2O + DATP -> H+ + DAMP + Diphosphate  (unknown)
   Genes: RPE_RS17300 or RPE_RS01775

4. 5'-nucleotidase (dAMP) (NTD6), EC 3.1.3.5, 3.1.3.89
   H2O + DAMP <-> Phosphate + Deoxyadenosine  (unknown)
   Genes: RPE_RS05405 or RPE_RS21955

5. Deoxyadenylate kinase (DADK), EC 2.7.4.11, 2.7.4.13, 2.7.4.3
   DAMP + ATP <-> ADP + DADP  (unknown)
   Genes: RPE_RS17860

6. Nicotinate-nucleotide adenylyltransferase (NNATr), EC 2.7.7.1, 2.7.7.18
   H+ + Nicotinate D-ribonucleotide + ATP <-> Deamino-NAD+ + Diphosphate  (unknown)
   Genes: RPE_RS01345

7. Cytidylate kinase (CMP) (CYTK1), EC 2.7.4.14, 2.7.4.25
   CMP + ATP <-> ADP + CDP  (unknown)
   Genes: RPE_RS02240

8. Ribonucleoside-diphosphate reductase (CDP) (RNDR3), EC 1.17.4.1
   Reduced thioredoxin + CDP -> Oxidized thioredoxin + H2O + DCDP  (unknown)
   Genes: (RPE_RS12540 or RPE_RS15925) and RPE_RS02305

9. Nucleoside-diphosphate kinase (ATP:dCDP) (NDPK7), EC 2.7.4.6
   ATP + DCDP <-> DCTP + ADP  (unknown)
   Genes: RPE_RS16485

10. Nucleoside triphosphate pyrophosphorylase (dctp) (NTPP3), EC 3.6.1.12, 3.6.1.65, 3.6.1.9
   DCTP + H2O -> H+ + Diphosphate + DCMP  (unknown)
   Genes: RPE_RS17300 or RPE_RS01775

11. Cytidylate kinase (dCMP) (CYTK2), EC 2.7.4.13, 2.7.4.14, 2.7.4.25
   ATP + DCMP <-> ADP + DCDP  (unknown)
   Genes: RPE_RS02240

12. 5'-nucleotidase (dCMP) (NTD3), EC 3.1.3.5, 3.1.3.89
   H2O + DCMP -> Phosphate + Deoxycytidine  (unknown)
   Genes: RPE_RS13560 or RPE_RS05405

13. Deoxycytidine deaminase (DCYTD), EC 3.5.4.5
   H2O + H+ + Deoxycytidine -> Ammonium + Deoxyuridine  (unknown)
   Genes: RPE_RS23825

14. Deoxyuridine phosphorylase (DURIPP), EC 2.4.2.1, 2.4.2.2, 2.4.2.3
   Phosphate + Deoxyuridine <-> Uracil + 2-Deoxy-D-ribose 1-phosphate  (unknown)
   Genes: RPE_RS20735

15. Thymidine phosphorylase (TMDPP), EC 2.4.2.2, 2.4.2.4
   Phosphate + Thymidine <-> 2-Deoxy-D-ribose 1-phosphate + Thymine  (unknown)
   Genes: RPE_RS20735

16. Dihydrouracil dehydrogenase (NAD) (DURADx), EC 1.3.1.1
   Nicotinamide adenine dinucleotide + 5,6-dihydrouracil <-> Nicotinamide adenine dinucleotide - reduced + H+ + Uracil  (unknown)
   Genes: RPE_RS13050

17. Pyrimidine oxygenase (PYROX)
   O2 + Nicotinamide adenine dinucleotide - reduced + H+ + Uracil -> Nicotinamide adenine dinucleotide + Ureidoacrylate peracid  (unknown)
   Genes: RPE_RS16015

18. DCTP deaminase (DCTPD), EC 3.5.4.13
   DCTP + H2O + H+ -> DUTP + Ammonium  (unknown)

19. Nucleoside-diphosphate kinase (ATP:dUDP) (NDPK6), EC 2.7.4.6
   DUDP + ATP <-> DUTP + ADP  (unknown)
   Genes: RPE_RS16485

20. DUTP diphosphatase (DUTPDP), EC 3.6.1.-, 3.6.1.23, 3.6.1.9
   DUTP + H2O -> DUMP + H+ + Diphosphate  (unknown)
   Genes: RPE_RS17300

21. 5'-nucleotidase (dUMP) (NTD1), EC 3.1.3.5, 3.1.3.89
   DUMP + H2O -> Phosphate + Deoxyuridine  (unknown)
   Genes: RPE_RS13560 or RPE_RS05405

22. Thymidylate synthase (TMDS), EC 2.1.1.45
   DUMP + 5,10-Methylenetetrahydrofolate -> 7,8-Dihydrofolate + DTMP  (unknown)
   Genes: RPE_RS10775 or RPE_RS10905

23. DTMP kinase (DTMPK), EC 2.7.4.12, 2.7.4.13, 2.7.4.9
   DTMP + ATP <-> ADP + DTDP  (unknown)
   Genes: RPE_RS14395

24. Nucleoside-diphosphate kinase (ATP:dTDP) (NDPK4), EC 2.7.4.6
   ATP + DTDP <-> DTTP + ADP  (unknown)
   Genes: RPE_RS16485

25. Nucleoside triphosphate pyrophosphorylase (dttp) (NTPP7), EC 3.6.1.19, 3.6.1.9
   DTTP + H2O -> H+ + DTMP + Diphosphate  (unknown)
   Genes: RPE_RS17300 or RPE_RS01775

26. 5'-nucleotidase (dTMP) (NTD5), EC 3.1.3.35, 3.1.3.5, 3.1.3.89
   H2O + DTMP -> Phosphate + Thymidine  (unknown)
   Genes: RPE_RS13560 or RPE_RS05405

27. RE2954 (PYK6)
   Phosphoenolpyruvate + H+ + DTDP -> DTTP + Pyruvate  (unknown)
   Genes: RPE_RS20540

28. Nucleoside-diphosphate kinase (ATP:CDP) (NDPK3), EC 2.7.4.6
   CDP + ATP <-> ADP + CTP  (unknown)
   Genes: RPE_RS16485

29. Nucleoside triphosphate pyrophosphorylase (ctp) (NTPP4), EC 3.6.1.65, 3.6.1.8, 3.6.1.9
   H2O + CTP -> CMP + H+ + Diphosphate  (unknown)
   Genes: RPE_RS14495

30. Nucleoside-triphosphatase (CTP) (NTP5), EC 3.6.1.15, 3.6.1.5
   H2O + CTP -> Phosphate + H+ + CDP  (unknown)
   Genes: RPE_RS17300 or RPE_RS01775

31. Pyruvate kinase(4) (PYK4), EC 2.7.1.40
   Phosphoenolpyruvate + H+ + CDP -> Pyruvate + CTP  (unknown)
   Genes: RPE_RS20540

32. Ribonucleoside-triphosphate reductase (CTP) (flavodoxin) (RNTR3c2)
   2 H+ + CTP + 2 Flavodoxin reduced -> DCTP + H2O + 2 Flavodoxin semi oxidized  (unknown)
   Genes: RPE_RS15510

33. Ribonucleoside-diphosphate reductase (CDP) (glutaredoxin) (RNDR3b)
   CDP + Glutaredoxin (reduced) -> H2O + DCDP + Glutaredoxin (oxidized)  (unknown)
   Genes: RPE_RS08155 and RPE_RS00770

34. Adenine phosphoribosyltransferase (ADPT), EC 2.4.2.7, 2.4.2.8
   Adenine + 5-Phospho-alpha-D-ribose 1-diphosphate <-> AMP + Diphosphate  (unknown)

35. Nucleoside-diphosphate kinase (ATP:UDP) (NDPK2), EC 2.7.4.6
   UDP + ATP <-> UTP + ADP  (unknown)
   Genes: RPE_RS16485

36. Nucleoside triphosphate pyrophosphorylase (utp) (NTPP8), EC 3.6.1.8, 3.6.1.9
   UTP + H2O -> H+ + UMP + Diphosphate  (unknown)
   Genes: RPE_RS14495 or RPE_RS01900

37. UMP kinase (UMPK), EC 2.7.4.14, 2.7.4.22, 2.7.4.4
   UMP + ATP <-> UDP + ADP  (unknown)
   Genes: RPE_RS12815

38. 5'-nucleotidase (UMP) (NTD2), EC 3.1.3.5
   H2O + UMP -> Phosphate + Uridine  (unknown)
   Genes: RPE_RS13560 or RPE_RS05405

39. Ribonucleoside-triphosphate reductase (UTP) (flavodoxin) (RNTR4c2)
   UTP + 2 H+ + 2 Flavodoxin reduced -> DUTP + H2O + 2 Flavodoxin semi oxidized  (unknown)
   Genes: RPE_RS15510

40. 5'-nucleotidase (AMP) (NTD7), EC 3.1.3.5
   H2O + AMP -> Phosphate + Adenosine  (unknown)
   Genes: RPE_RS13560

41. Adenosine kinase (ADNK1), EC 2.7.1.20, 2.7.1.74
   ATP + Adenosine -> ADP + H+ + AMP  (unknown)

42. Nucleoside-diphosphate kinase (ATP:GDP) (NDPK1), EC 2.7.4.6
   GDP + ATP <-> GTP + ADP  (unknown)
   Genes: RPE_RS16485

43. Nucleoside triphosphate pyrophosphorylase (gtp) (NTPP2), EC 3.6.1.-, 3.6.1.8, 3.6.1.9
   GTP + H2O -> GMP + H+ + Diphosphate  (unknown)
   Genes: RPE_RS17300

44. Guanylate kinase (GMP:ATP) (GK1), EC 2.7.4.8
   GMP + ATP <-> GDP + ADP  (unknown)
   Genes: RPE_RS16560

45. 5'-nucleotidase (GMP) (NTD9), EC 3.1.3.5
   GMP + H2O -> Phosphate + Guanosine  (unknown)
   Genes: RPE_RS13560 or RPE_RS05405

46. Adenylate kinase (ADK1), EC 2.7.4.3
   AMP + ATP <-> 2 ADP  (unknown)
   Genes: RPE_RS17860

47. Ribonucleoside-diphosphate reductase (UDP) (RNDR4), EC 1.17.4.1
   UDP + Reduced thioredoxin -> Oxidized thioredoxin + DUDP + H2O  (unknown)
   Genes: (RPE_RS12540 or RPE_RS15925) and RPE_RS02305

48. Ribonucleoside-diphosphate reductase (GDP) (RNDR2), EC 1.17.4.1
   Reduced thioredoxin + GDP -> Oxidized thioredoxin + DGDP + H2O  (unknown)
   Genes: (RPE_RS12540 or RPE_RS15925) and RPE_RS02305

49. Nucleoside-diphosphate kinase (ATP:dGDP) (NDPK5), EC 2.7.4.6
   DGDP + ATP <-> ADP + DGTP  (unknown)
   Genes: RPE_RS16485

50. Nucleoside triphosphate pyrophosphorylase (dgtp) (NTPP1), EC 3.6.1.-, 3.6.1.19, 3.6.1.9
   H2O + DGTP -> H+ + Diphosphate + DGMP  (unknown)
   Genes: RPE_RS17300 or RPE_RS01775

51. Deoxyguanylate kinase (dGMP:ATP) (DGK1), EC 2.7.4.12, 2.7.4.13, 2.7.4.8
   ATP + DGMP <-> DGDP + ADP  (unknown)
   Genes: RPE_RS16560

52. 5'-nucleotidase (dGMP) (NTD8), EC 3.1.3.5, 3.1.3.89
   H2O + DGMP -> Phosphate + Deoxyguanosine  (unknown)
   Genes: RPE_RS13560 or RPE_RS05405

53. Nucleoside triphosphate tripolyhydrolase (NTPTP1), EC 3.1.5.1
   H2O + DGTP -> Inorganic triphosphate + Deoxyguanosine  (unknown)
   Genes: RPE_RS13185

54. Guanylate cyclase (GUACYC), EC 4.6.1.1, 4.6.1.2
   GTP -> Diphosphate + 3',5'-Cyclic GMP  (unknown)
   Genes: RPE_RS21975

55. 3',5'-cyclic-nucleotide phosphodiesterase (PDE4), EC 3.1.4.17, 3.1.4.35
   H2O + 3',5'-Cyclic GMP -> GMP + H+  (unknown)
   Genes: RPE_RS00445 or RPE_RS00905 or RPE_RS09235 or RPE_RS11715 or RPE_RS12295 or RPE_RS14780 or RPE_RS18500

56. 5'-nucleotidase (CMP) (NTD4), EC 3.1.3.5, 3.1.3.91
   CMP + H2O -> Phosphate + Cytidine  (unknown)
   Genes: RPE_RS13560

57. Cytidine deaminase (CYTD), EC 3.5.4.5
   H2O + H+ + Cytidine -> Ammonium + Uridine  (unknown)
   Genes: RPE_RS23825

58. Pyruvate kinase(2) (PYK2), EC 2.7.1.40
   Phosphoenolpyruvate + UDP + H+ -> UTP + Pyruvate  (unknown)
   Genes: RPE_RS20540

59. Pyruvate kinase(3) (PYK3), EC 2.7.1.40
   Phosphoenolpyruvate + GDP + H+ -> GTP + Pyruvate  (unknown)
   Genes: RPE_RS20540

60. 3'-nucleotidase (UMP) (periplasm) (3NTD2pp), EC 3.1.3.6
   H2O + 3 UMP -> Phosphate + Uridine  (unknown)
   Genes: RPE_RS00160

61. 3'-nucleotidase (CMP) (periplasm) (3NTD4pp), EC 3.1.3.6
   H2O + 3 CMP -> Phosphate + Cytidine  (unknown)
   Genes: RPE_RS00160 or RPE_RS00160

62. 3'-nucleotidase (AMP) (periplasm) (3NTD7pp), EC 3.1.3.6
   H2O + 3 AMP -> Phosphate + Adenosine  (unknown)
   Genes: RPE_RS00160

63. 3'-nucleotidase (GMP) (periplasm) (3NTD9pp), EC 3.1.3.6
   H2O + Guanosine 3 phosphate -> Phosphate + Guanosine  (unknown)
   Genes: RPE_RS00160

64. Adentylate kinase (GTP) (ADK3), EC 2.7.4.10, 2.7.4.4
   GTP + AMP <-> GDP + ADP  (unknown)
   Genes: RPE_RS17860

65. ADPribose diphosphatase (ADPRDP), EC 3.6.1.13
   H2O + ADPribose -> 2 H+ + AMP + Alpha-D-Ribose 5-phosphate  (unknown)
   Genes: RPE_RS18805

66. Diguanylate cyclase (DGUNC)
   2 GTP -> 2 Diphosphate + Cyclic diguanosine monophosphate  (unknown)
   Genes: RPE_RS10610

67. Guanine phosphoribosyltransferase (GUAPRT), EC 2.4.2.22, 2.4.2.7, 2.4.2.8
   5-Phospho-alpha-D-ribose 1-diphosphate + Guanine -> GMP + Diphosphate  (unknown)
   Genes: RPE_RS11540

68. Hypoxanthine dehydrogenase (HXAND), EC 1.17.1.4
   H2O + Nicotinamide adenine dinucleotide + Hypoxanthine -> Nicotinamide adenine dinucleotide - reduced + H+ + Xanthine  (unknown)
   Genes: RPE_RS16100 and RPE_RS16110 and RPE_RS16105

69. Xanthine dehydrogenase (XAND), EC 1.17.1.4
   H2O + Nicotinamide adenine dinucleotide + Xanthine -> Nicotinamide adenine dinucleotide - reduced + H+ + Urate  (unknown)
   Genes: RPE_RS16100 and RPE_RS16105 and RPE_RS16110

70. Xanthine phosphoribosyltransferase (XPPT), EC 2.4.2.22, 2.4.2.8
   5-Phospho-alpha-D-ribose 1-diphosphate + Xanthine -> Xanthosine 5'-phosphate + Diphosphate  (unknown)
   Genes: RPE_RS11540

71. 5'-nucleotidase (XMP) (NTD10), EC 3.1.3.5
   H2O + Xanthosine 5'-phosphate -> Phosphate + Xanthosine  (unknown)
   Genes: RPE_RS13560 or RPE_RS05405

72. Xanthosine hydrolase (XTSNH), EC 3.2.2.1
   H2O + Xanthosine -> Xanthine + D-Ribose  (unknown)

73. Hypoxanthine phosphoribosyltransferase (Hypoxanthine) (HXPRT), EC 2.4.2.8
   5-Phospho-alpha-D-ribose 1-diphosphate + Hypoxanthine -> Diphosphate + IMP  (unknown)
   Genes: RPE_RS11540

74. 5'-nucleotidase (IMP) (NTD11), EC 3.1.3.5, 3.1.3.99
   H2O + IMP -> Phosphate + Inosine  (unknown)
   Genes: RPE_RS13560 or RPE_RS05405

75. Linear diguanylate phosphodiesterase (LDGUNPD)
   H2O + 5-Phosphoguanylyl(3->5)guanosine -> 2 GMP + H+  (unknown)
   Genes: RPE_RS00445 or RPE_RS07460

76. 5'-nucleotidase (UMP) (NTD2pp), EC 3.1.3.5
   H2O + UMP -> Phosphate + Uridine  (unknown)
   Genes: RPE_RS13560 or RPE_RS05405

77. 5'-nucleotidase (CMP) (NTD4pp), EC 3.1.3.5, 3.1.3.91
   H2O + CMP -> Phosphate + Cytidine  (unknown)
   Genes: RPE_RS13560 or RPE_RS05405

78. 5'-nucleotidase (AMP) (NTD7pp), EC 3.1.3.5
   H2O + AMP -> Phosphate + Adenosine  (unknown)
   Genes: RPE_RS13560 or RPE_RS05405

79. 5'-nucleotidase (GMP) (NTD9pp), EC 3.1.3.5
   H2O + GMP -> Phosphate + Guanosine  (unknown)
   Genes: RPE_RS13560 or RPE_RS05405

80. Nucleoside-triphosphatase (GTP) (NTP3), EC 3.6.1.15, 3.6.1.5, 3.6.5.1
   GTP + H2O -> GDP + Phosphate + H+  (unknown)
   Genes: RPE_RS17300 or RPE_RS01775

81. Nucleoside triphosphate pyrophosphorylase (ditp) (NTPP10), EC 3.6.1.-, 3.6.1.66
   H2O + DITP(4-) -> H+ + Diphosphate + DIMP C10H12N4O7P  (unknown)
   Genes: RPE_RS17300 or RPE_RS01775

82. 5'-nucleotidase (dIMP) (NTD12)
   H2O + DIMP C10H12N4O7P -> Phosphate + Deoxyinosine  (unknown)
   Genes: RPE_RS13560 or RPE_RS05405

83. Nucleoside triphosphate pyrophosphorylase (atp) (NTPP6), EC 3.6.1.8, 3.6.1.9
   H2O + ATP -> H+ + AMP + Diphosphate  (unknown)
   Genes: RPE_RS17300 or RPE_RS01775

84. Peroxyaminoacrylate reductase (POAACR)
   Nicotinamide adenine dinucleotide - reduced + Peroxyaminoacrylate -> H2O + Nicotinamide adenine dinucleotide + 3-Aminoacrylate  (unknown)
   Genes: RPE_RS23985

85. 3-aminoacrylate hydrolase (3AMACHYD), EC 3.5.1.-
   H2O + H+ + 3-Aminoacrylate -> Ammonium + Malonate semialdehyde  (unknown)
   Genes: RPE_RS04175 or RPE_RS06635 or RPE_RS08330

86. Malonic semialdehyde reductase (MSAR), EC 1.1.1.-, 1.1.1.298
   H+ + Nicotinamide adenine dinucleotide phosphate - reduced + Malonate semialdehyde -> Nicotinamide adenine dinucleotide phosphate + 3-Hydroxypropanoate  (unknown)
   Genes: RPE_RS00265 or RPE_RS00840 or RPE_RS03050 or RPE_RS16175 or RPE_RS17835 or RPE_RS18470

87. Ribonucleoside-diphosphate reductase (ADP) (glutaredoxin) (RNDR1b)
   ADP + Glutaredoxin (reduced) -> H2O + DADP + Glutaredoxin (oxidized)  (unknown)
   Genes: RPE_RS00770 and RPE_RS08155

88. Ribonucleoside-diphosphate reductase (GDP) (glutaredoxin) (RNDR2b)
   GDP + Glutaredoxin (reduced) -> DGDP + H2O + Glutaredoxin (oxidized)  (unknown)
   Genes: RPE_RS08155 and RPE_RS00770

89. Ribonucleoside-diphosphate reductase (UDP) (glutaredoxin) (RNDR4b)
   UDP + Glutaredoxin (reduced) -> DUDP + H2O + Glutaredoxin (oxidized)  (unknown)
   Genes: RPE_RS08155 and RPE_RS00770

90. Ribonucleoside-triphosphate reductase (ATP) (flavodoxin) (RNTR1c2)
   2 H+ + ATP + 2 Flavodoxin reduced -> H2O + DATP + 2 Flavodoxin semi oxidized  (unknown)
   Genes: RPE_RS15510

91. Ribonucleoside-triphosphate reductase (GTP) (flavodoxin) (RNTR2c2)
   GTP + 2 H+ + 2 Flavodoxin reduced -> H2O + DGTP + 2 Flavodoxin semi oxidized  (unknown)
   Genes: RPE_RS15510

92. Adenylate cyclase (ADNCYC), EC 4.6.1.1
   ATP -> Diphosphate + CAMP  (unknown)
   Genes: RPE_RS04505

93. 3',5'-cyclic-nucleotide phosphodiesterase (PDE1), EC 3.1.4.17, 3.1.4.53
   H2O + CAMP -> H+ + AMP  (unknown)
   Genes: RPE_RS00445 or RPE_RS00905 or RPE_RS09235 or RPE_RS11715 or RPE_RS12295 or RPE_RS14780 or RPE_RS18500

94. Cytosine deaminase (CSND), EC 3.5.4.1
   H2O + H+ + Cytosine -> Ammonium + Uracil  (unknown)
   Genes: RPE_RS04690

95. 5'-nucleotidase (dTMP) (NTD5pp), EC 3.1.3.35, 3.1.3.5, 3.1.3.89
   H2O + DTMP -> Phosphate + Thymidine  (unknown)
   Genes: RPE_RS05405

96. ATP amine hydrolysis (spontaneous) (ATPHs), EC 3.5.4.17, 3.5.4.18
   H2O + H+ + ATP -> Ammonium + ITP  (unknown)

97. Adentylate kinase (ITP) (ADK4)
   AMP + ITP <-> ADP + IDP  (unknown)
   Genes: RPE_RS17860

98. Nucleoside-triphosphatase (ITP) (NTP10), EC 3.6.1, 3.6.1.5
   H2O + ITP -> Phosphate + H+ + IDP  (unknown)
   Genes: RPE_RS17300 or RPE_RS01775

99. Nucleoside triphosphate pyrophosphorylase (itp) (NTPP9), EC 3.6.1.-, 3.6.1.8, 3.6.1.9
   H2O + ITP -> H+ + Diphosphate + IMP  (unknown)
   Genes: RPE_RS17300 or RPE_RS01775

100. GTP amine hydrolysis (spontaneous) (GTPHs)
   GTP + H2O + H+ -> Ammonium + XTP  (unknown)

101. Nucleoside triphosphate pyrophosphorylase (xtp) (NTPP11), EC 3.6.1.-, 3.6.1.66
   H2O + XTP -> H+ + Xanthosine 5'-phosphate + Diphosphate  (unknown)
   Genes: RPE_RS17300 or RPE_RS01775

102. 5'-nucleotidase (XMP) (NTD10pp), EC 3.1.3.5
   H2O + Xanthosine 5'-phosphate -> Phosphate + Xanthosine  (unknown)
   Genes: RPE_RS05405 or RPE_RS13560

103. 5'-nucleotidase (IMP) (NTD11pp), EC 3.1.3.5, 3.1.3.99
   H2O + IMP -> Phosphate + Inosine  (unknown)
   Genes: RPE_RS05405 or RPE_RS13560

104. 5'-nucleotidase (dCMP) (NTD3pp), EC 3.1.3.5, 3.1.3.89
   H2O + DCMP -> Phosphate + Deoxycytidine  (unknown)
   Genes: RPE_RS05405 or RPE_RS13560

105. 5'-nucleotidase (dAMP) (NTD6pp), EC 3.1.3.5, 3.1.3.89
   H2O + DAMP -> Phosphate + Deoxyadenosine  (unknown)
   Genes: RPE_RS05405 or RPE_RS13560

106. 5'-nucleotidase (dGMP) (NTD8pp), EC 3.1.3.5, 3.1.3.89
   H2O + DGMP -> Phosphate + Deoxyguanosine  (unknown)
   Genes: RPE_RS05405 or RPE_RS13560